A KEGG organism pathway
Organism: Escherichia coli O44:H18 042 (EAEC) (Prokaryotes > Bacteria > Enterobacteria > Escherichia)
Genes are placed on KEGG's reference pathway by orthology. The organism may not use every step.

Reactions:
  L-Aspartate => L-Asparagine. ATP + L-Aspartate + Ammonia <=> AMP + Diphosphate + L-Asparagine (R00483, EC 6.3.1.1). Catalysed by aspartate--ammonia ligase: asnA (EC042_4131).
  L-Asparagine => L-Aspartate. L-Asparagine + H2O <=> L-Aspartate + Ammonia (R00485, EC 3.5.1.1). Catalysed by L-asparaginase: ansA (EC042_1933), ansB (EC042_3164); L-asparaginase / beta-aspartyl-peptidase: iaaA (EC042_0917).
  3-Cyano-L-alanine => gamma-Glutamyl-beta-cyanoalanine. 3-Cyano-L-alanine + L-Glutamate <=> gamma-Glutamyl-beta-cyanoalanine + H2O (R03970, EC 2.3.2.2). Catalysed by gamma-glutamyltranspeptidase / glutathione hydrolase: EC042_2234A, ggt (EC042_3708).
  3-Aminopropiononitrile => gamma-Glutamyl-beta-aminopropiononitrile. 3-Aminopropiononitrile + L-Glutamate <=> gamma-Glutamyl-beta-aminopropiononitrile + H2O (R03971, EC 2.3.2.2). Catalysed by gamma-glutamyltranspeptidase / glutathione hydrolase: EC042_2234A, ggt.
  Dhurrin => (S)-4-Hydroxymandelonitrile. Dhurrin + H2O <=> (S)-4-Hydroxymandelonitrile + beta-D-Glucose (R10035, EC 3.2.1.21). Catalysed by beta-glucosidase: bglX (EC042_2365).
  Glycine <=> L-Serine. 5,10-Methylenetetrahydrofolate + Glycine + H2O <=> Tetrahydrofolate + L-Serine (R00945, EC 2.1.2.1). Catalysed by glycine hydroxymethyltransferase: glyA (EC042_2755).
  Prunasin => Mandelonitrile. Prunasin + H2O <=> Mandelonitrile + D-Glucose (R02558, EC 3.2.1.21). Catalysed by beta-glucosidase: bglX.
  Amygdalin => Prunasin. Prunasin + D-Glucose <=> Amygdalin + H2O (R02985, EC 3.2.1.21). Catalysed by beta-glucosidase: bglX.
  Lotaustralin => (2R)-2-Hydroxy-2-methylbutanenitrile. Lotaustralin + H2O <=> (2R)-2-Hydroxy-2-methylbutanenitrile + beta-D-Glucose (R10039, EC 3.2.1.21). Catalysed by beta-glucosidase: bglX.
  Linamarin => Acetone cyanohydrin. Linamarin + H2O <=> Acetone cyanohydrin + beta-D-Glucose (R10040, EC 3.2.1.21). Catalysed by beta-glucosidase: bglX.

The pathway described above: Cyanoamino acid metabolism - Escherichia coli O44:H18 042 (EAEC)
KEGG pathway elo00460
Class: Metabolism > Metabolism of other amino acids
